Purine catabolism in Pseudomonas aeruginosa XMG
Subsystem of AGORA2 Pseudomonas aeruginosa XMG, a genome-scale metabolic model of Pseudomonas aeruginosa XMG, version 2.01. It holds 17 reactions and 32 genes.
Reactions are grouped by the subsystem they have in other AGORA2 strains.

1. 5aizc decarboxylase (5AIZCDC), EC 4.1.1.21
   5-amino-1-(5-phospho-D-ribosyl)imidazole-4-carboxylate + H+ → 5-amino-1-(5-phospho-D-ribosyl)imidazole + CO2  (cytoplasm)
   Genes: (W9W_RS0125010 and W9W_RS0125015) or W9W_RS0125010 or W9W_RS0125015

2. Adenosine Deaminase (ADA), EC 3.5.4.4
   Adenosine + H2O + H+ → Inosine + Ammonium  (cytoplasm)
   Genes: WP_003112641.1 or W9W_RS0116395

3. Purine-Nucleoside Phosphorylase (Inosine) (PUNP5), EC 2.4.2.1, 2.4.2.15
   Inosine + phosphate ⇌ Hypoxanthine + alpha-D-Ribose 1-phosphate  (cytoplasm)
   Genes: W9W_RS0127045

4. Purine-Nucleoside Phosphorylase (Deoxyinosine) (PUNP6), EC 2.4.2.1, 2.4.2.4
   Deoxyinosine + phosphate ⇌ 2-Deoxy-D-ribose 1-phosphate + Hypoxanthine  (cytoplasm)
   Genes: W9W_RS0127045

5. Purine-Nucleoside Phosphorylase (Deoxyadenosine) (PUNP2), EC 2.4.2.1
   2-deoxyadenosine + phosphate ⇌ 2-Deoxy-D-ribose 1-phosphate + Adenine  (cytoplasm)
   Genes: W9W_RS0127045

6. Purine-Nucleoside Phosphorylase (Deoxyguanosine) (PUNP4), EC 2.4.2.1, 2.4.2.4
   Deoxyguanosine + phosphate ⇌ 2-Deoxy-D-ribose 1-phosphate + Guanine  (cytoplasm)
   Genes: W9W_RS0127045

7. Guanine Deaminase (GUAD), EC 3.5.4.3
   Guanine + H2O + H+ → Ammonium + Xanthine  (cytoplasm)
   Genes: WP_003083342.1 or WP_009875664.1 or W9W_RS0130340 or W9W_RS0116325 or W9W_RS0116365 or WP_003112641.1 or W9W_RS0116395

8. xanthine phosphoribosyltransferase (XPPT), EC 2.4.2.22, 2.4.2.8
   5-Phospho-alpha-D-ribose 1-diphosphate + Xanthine → Diphosphate + Xanthosine 5-phosphate  (cytoplasm)
   Genes: W9W_RS0104140 or WP_003099341.1 or WP_003096508.1 or W9W_RS0111830

9. Xanthine:NAD+ Oxidoreductase (r0502), EC 1.17.1.4
   H2O + NAD+ + Xanthine → H+ + NADH + Urate  (cytoplasm)
   Genes: W9W_RS0121380 or (W9W_RS0130355 and W9W_RS0130350 and W9W_RS0130355)

10. urate[c]:oxygen oxidoreductase (URAOX), EC 1.7.3.3
   H2O + O2 + Urate → 5-Hydroxyisourate + Hydrogen peroxide  (cytoplasm)
   Genes: WP_003089494.1

11. 5-Hydroxyisourate amidohydrolase (5HISAH)
   5-Hydroxyisourate + H2O ⇌ 5-Hydroxy-2-oxo-4-ureido-2,5-dihydro-1H-imidazole-5-carboxylate + H+  (cytoplasm)
   Genes: WP_003099660.1 or W9W_RS0106490 or WP_017001850.1 or W9W_RS0125610 or W9W_RS0110640

12. Purine-Nucleoside Phosphorylase (Guanosine) (PUNP3), EC 2.4.2.1, 2.4.2.15
   Guanosine + phosphate ⇌ Guanine + alpha-D-Ribose 1-phosphate  (cytoplasm)
   Genes: W9W_RS0127045

13. adenosine hydrolase (ADNUC), EC 3.2.2.8
   Adenosine + H2O → Adenine + D-ribose  (cytoplasm)
   Genes: W9W_RS0116370 or WP_003099900.1 or W9W_RS0106335

14. Allantoate amidinohydrolase (ALLTAH), EC 3.5.3.4
   allantoate + H2O ⇌ (-)-Ureidoglycolate + Urea  (cytoplasm)
   Genes: WP_003114681.1 or W9W_RS0130310 or WP_003091455.1

15. Ureidoglycine aminohydrolase (URDGLYAH), EC 3.5.3.26
   H2O + Ureidoglycine ⇌ Ammonium + (-)-Ureidoglycolate  (cytoplasm)
   Genes: WP_017002588.1 or W9W_RS0129940

16. 5-Nucleotidase (IMP) (NTD11), EC 3.1.3.5, 3.1.3.99
   H2O + IMP → Inosine + phosphate  (cytoplasm)
   Genes: WP_003106611.1

17. 5-Ureido-4-imidazole carboxylate hydrolase (UICH)
   5-Ureido-4-imidazole carboxylate + H2O + 2 H+ ⇌ 4-Amino-5-imidazolecarboxylic acid + CO2 + Ammonium  (cytoplasm)
   Genes: W9W_RS0129940 or WP_017002588.1